Butirosin and neomycin biosynthesis in Spirochaeta thermophila (strain ATCC 49972 / DSM 6192 / RI 19.B1)
Subsystem of Path2Models BMID000000140398, a genome-scale metabolic model of Spirochaeta thermophila (strain ATCC 49972 / DSM 6192 / RI 19.B1). It holds 1 reaction and 1 gene.
The model assigns no subsystems; reactions are grouped by the KEGG pathway of their KEGG reaction, so a group may be only a fragment of its pathway. Arrows are two-way because the pipeline did not curate directions.

- H(+) + beta-D-glucose 6-phosphate(2-) + ADP ⇌ ATP + D-glucopyranose in the intracellular. ATP:D-glucose 6-phosphotransferase (EC 2.7.1.1, 2.7.1.2), encoded by STHERM_c06370.